One subsystem of AGORA 1.03 Clostridium sp. L2-50, a genome-scale metabolic model of Clostridium sp. L2-50: 14 reactions and 16 genes.

- N(2)-acetyl-L-ornithine + Carbamoyl phosphate → N-Acetyl-L-citrulline + phosphate in the cytosol. N-acetylornithine carbamoyltransferase, encoded by 411489.7.peg.501.
- N(2)-acetyl-L-ornithine + 2-Oxoglutarate ⇌ 2-acetamido-5-oxopentanoate + L-glutamate(1-) in the cytosol. acetylornithine transaminase (EC 2.6.1.11), encoded by 411489.7.peg.1844 or 411489.7.peg.2516.
- ATP + L-glutamate(1-) → ADP + L-Glutamate 5-phosphate in the cytosol. glutamate 5-kinase (EC 2.7.2.11), encoded by 411489.7.peg.760.
- L-Glutamate 5-phosphate + H+ + NADPH ⇌ L-Glutamate 5-semialdehyde + NADP+ + phosphate in the cytosol. Glutamate-5-semialdehyde dehydrogenase, reversible, encoded by 411489.7.peg.1339.
- N(2)-acetyl-L-ornithine + L-glutamate(1-) ⇌ N-acetyl-L-glutamate(2-) + Ornithine in the cytosol. ornithine transacetylase (EC 2.3.1.35), encoded by 411489.7.peg.1138 or 411489.7.peg.245.
- N-acetyl-L-glutamate(2-) + ATP → N-acetyl-L-gamma-glutamyl phosphate(3-) + ADP in the cytosol. acetylglutamate kinase (EC 2.7.2.8), encoded by 411489.7.peg.1139.
- L-argininium(1+) + H+ → agmatinium(2+) + CO2 in the cytosol. arginine decarboxylase (EC 4.1.1.19), encoded by 411489.7.peg.1444.
- agmatinium(2+) + H2O → N-Carbamoylputrescine + Ammonium in the cytosol. Agmantine deiminase, encoded by 411489.7.peg.174.
- H2O + 2 H+ + N-Carbamoylputrescine → CO2 + Ammonium + Putrescine in the cytosol. N-Carbamoylputrescine amidase, encoded by 411489.7.peg.2245.
- 2-Oxoglutarate + Putrescine → 4-Aminobutanal + L-glutamate(1-) in the cytosol. Putrescine Transaminase (EC 2.6.1.29, 2.6.1.82), encoded by 411489.7.peg.2381.
- 2-Oxoglutarate + erythro-4-hydroxy-L-glutamate(1-) → 4-hydroxy-2-oxoglutarate(2-) + L-glutamate(1-) in the cytosol. L-Erythro-4-Hydroxyglutamate:2-Oxoglutarate Aminotransferase (EC 2.6.1.23), encoded by 411489.7.peg.2056 or 411489.7.peg.2117.
- 5-Methylthioadenosine + H2O → 5-Methylthio-D-ribose + Adenine in the cytosol. methylthioadenosine nucleosidase (EC 3.2.2.16, 3.2.2.9), encoded by 411489.7.peg.589.
- NADP+ + L-proline ⇌ 1-Pyrroline-5-carboxylate + 2 H+ + NADPH in the cytosol. L-ProlineNADP+ 5-oxidoreductase, encoded by 411489.7.peg.2473.
- NAD+ + L-proline → 1-Pyrroline-5-carboxylate + 2 H+ + NADH in the cytosol. L-ProlineNAD+ 5-Oxidoreductase (EC 1.5.1.2, 1.5.99.8), encoded by 411489.7.peg.2473.

Genes: 411489.7.peg.1139, 411489.7.peg.501, 411489.7.peg.1844, 411489.7.peg.2516, 411489.7.peg.174, 411489.7.peg.1444, 411489.7.peg.2056, 411489.7.peg.2117, 411489.7.peg.1339, 411489.7.peg.760, 411489.7.peg.589, 411489.7.peg.2245, 411489.7.peg.1138, 411489.7.peg.245, 411489.7.peg.2473, 411489.7.peg.2381

Subsystem: Arginine and proline metabolism